cleanWorkspace (franciscozorrilla/Chalmers-iGEM2018): Exchange and demand reactions
Organism: an organism or community that the file does not name
168 reactions.

Boundary reactions, system, leaves the system: (1->3)-beta-D-glucan; (R)-carnitine; (R)-lactate; (R)-mevalonate; (R)-pantothenate; (R,R)-2,3-butanediol; (S)-3-methyl-2-oxopentanoate; (S)-lactate; (S)-malate; 1-(sn-glycero-3-phospho)-1D-myo-inositol; 1-acylglycerophosphocholine; 2'-deoxyadenosine; 2'-deoxyguanosine; 2'-deoxyinosine; 2'-deoxyuridine; 2-isopropylmalate; 2-methylbutanal; 2-methylbutanol; 2-methylbutyl acetate; 2-oxoglutarate; 2-phenylethanol; 3-methylbutanal; 4-aminobenzoate; 5-aminolevulinate; 5-formyltetrahydrofolic acid; 7,8-diaminononanoate; 8-amino-7-oxononanoate; 9H-xanthine; acetaldehyde; acetate; adenine; adenosine 3',5'-bismonophosphate; adenosine; allantoate; allantoin; trehalose; alpha-D-glucosamine 6-phosphate; bicarbonate; biotin; carbon dioxide; choline; citrate; cytidine; cytosine; D-arabinose; D-fructose; D-galactose; D-galacturonate; D-glucitol; D-mannose; D-ribose; D-xylose; decanoate; deoxycytidine; dTTP; episterol; ergosterol; ethanol; ethanolamine; ethyl acetate; fecosterol; FMN; folate; formate; fumarate; gamma-aminobutyrate; glutathione disulfide; glutathione; glycerol; glycolaldehyde; glyoxylate; guanine; guanosine; hexadecanal; hypoxanthine; indol-3-ylacetaldehyde; inosine; isoamyl acetate; isoamylol; isobutanol; isobutyl acetate; isobutyraldehyde; L-alanine; L-arabinitol; L-arabinose; L-glucitol; L-homoserine; L-sorbose; lanosterol; laurate; maltose; myo-inositol; N,N'-diformyldityrosine; nicotinate; NMN; octanoate; ornithine; oxaloacetate; palmitate; palmitoleate; pectin; phenethyl acetate; phenylacetaldehyde; putrescine; pyridoxine; pyruvate; riboflavin; S-adenosyl-L-methionine; S-methyl-L-methionine; sn-glycero-3-phosphocholine; spermidine; spermine; stearate; succinate; sucrose; sulphite; taurine; TDP; thiamine; TMP; thymidine; tryptophol; uracil; urea; uridine; xanthosine; xylitol; zymosterol; biomass S.bo; 14-demethyllanosterol; ergosta-5,7,22,24(28)-tetraen-3beta-ol; butyrate; hexanoate; oleate; myristate; raffinose; melibiose.

Boundary reactions, system, enters the system: ammonium; D-glucose; L-glutamine; L-histidine; L-isoleucine; L-leucine; L-lysine; L-methionine; L-phenylalanine; L-threonine; L-tryptophan; L-valine; oxygen; phosphate; sulphate; water.

Boundary reactions, system, closed by default: L-glycine; L-arginine; L-asparagine; L-aspartate; L-cysteine; L-glutamate; L-proline; L-serine; L-tyrosine; lipid - backbones; lipid - tails.

Boundary reactions, system, both ways: H+; iron(2+); potassium; sodium.